Aromatic Compounds Degradation, B Ketoadipate pathway in an organism or community that the file does not name
Subsystem of 2751_or_mb1_mdr_rdr_dp_mb2_lib_bz_fix (JorgeAEP/JorgeEspejel_MasterThesis), a genome-scale metabolic model of an organism or community that the file does not name. It holds 8 reactions and 4 genes.
The model file names no subsystems; reactions are grouped by the subsystem or pathway that their identifiers have in BiGG, VMH, KEGG or MetaCyc, so a group may be only a fragment of its pathway.

- Benzoate + H+ + Nicotinamide adenine dinucleotide - reduced + O2 → Cis-1,2-Dihydroxycyclohexa-3,5-diene-1-carboxylate + Nicotinamide adenine dinucleotide in the cytosol. Benzoate 1,2-dioxygenase (EC 1.14.12.10), no gene assigned.
- Cis-1,2-Dihydroxycyclohexa-3,5-diene-1-carboxylate + Nicotinamide adenine dinucleotide → Catechol + CO2 + Nicotinamide adenine dinucleotide - reduced in the cytosol. 1,2-dihydrodihydroxybenzoate dehydrogenase (EC 1.3.1.25), encoded by MPMADM_05576.
- H+ + Nicotinamide adenine dinucleotide - reduced + O2 + Vanillate → 3,4-Dihydroxybenzoate + Formaldehyde + H2O + Nicotinamide adenine dinucleotide in the cytosol. Vanillateoxygen oxidoreductase  demethylating (EC 1.14.13.82), encoded by MPMADM_01869.
- 3,4-Dihydroxybenzoate + O2 → Cis,cis-Butadiene-1,2,4-tricarboxylate + 2 H+ in the cytosol. Protocatechuate 3 4 dioxygenase (EC 1.13.11.3), no gene assigned.
- H+ + Cis,cis-Butadiene-1,2,4-tricarboxylate → 4-Carboxymuconolactone in the cytosol. 3 carboxy cis cis muconate cycloisomerase (EC 5.5.1.2), no gene assigned.
- 4-Carboxymuconolactone + H+ → 5-Oxo-4,5-dihydrofuran-2-acetate + CO2 in the cytosol. 4 carboxymuconolactone decarboxylase (EC 4.1.1.44), encoded by MPMADM_00770 or MPMADM_04035.
- 5-Oxo-4,5-dihydrofuran-2-acetate + H2O → 3-Oxoadipate + H+ in the cytosol. 3-oxoadipate enol-lactone hydrolase (EC 3.1.1.24), no gene assigned.
- 3-Oxoadipate + Succinyl-CoA → 3-Oxoadipyl-CoA + Succinate in the cytosol. 3-oxoadipate CoA-transferase (EC 2.8.3.6), no gene assigned.

Genes: MPMADM_05576, MPMADM_00770, MPMADM_04035, MPMADM_01869